Purine metabolism in Thermodesulfobium narugense DSM 14796
Subsystem of Path2Models BMID000000140601, a genome-scale metabolic model of Thermodesulfobium narugense DSM 14796. It holds 88 reactions and 74 genes.
The model assigns no subsystems; reactions are grouped by the KEGG pathway of their KEGG reaction, so a group may be only a fragment of its pathway. Arrows are two-way because the pipeline did not curate directions.

- pyruvate + ATP ⇌ H(+) + ADP + phosphoenolpyruvate in the intracellular. ATP:pyruvate 2-O-phosphotransferase (EC 2.7.1.40), encoded by Thena_1219 or Thena_1833 or MetaCyc_GH4R_1265_MONOMER.
- H(+) + pyruvate + GTP ⇌ H(+) + GDP(2-) + phosphoenolpyruvate in the intracellular. GTP:pyruvate 2-O-phosphotransferase (EC 2.7.1.40), encoded by Thena_1219 or Thena_1833.
- H(+) + IMP(2-) + L-aspartate(1-) + GTP ⇌ 2 H(+) + GDP(2-) + N(6)-(1,2-dicarboxylatoethyl)-AMP(4-) + phosphate in the intracellular. IMP:L-aspartate ligase (GDP-forming) (EC 6.3.4.4), encoded by Thena_0904 or MetaCyc_GH4R_935_MONOMER.
- AMP + fumarate(2-) ⇌ N(6)-(1,2-dicarboxylatoethyl)-AMP(4-) in the intracellular. N6-(1,2-dicarboxyethyl)AMP AMP-lyase (fumarate-forming) (EC 4.3.2.2), encoded by Thena_0121 or MetaCyc_GH4R_124_MONOMER.
- H(+) + GMP(3-) + ATP ⇌ GDP(2-) + ADP in the intracellular. ATP:GMP phosphotransferase (EC 2.7.4.8), encoded by Thena_0786 or MetaCyc_GH4R_812_MONOMER.
- A 3'-phosphopolynucleotide + phosphate ⇌ GDP(2-) + A 3'-phosphopolynucleotide in the intracellular. polyribonucleotide:phosphate guanylyltransferase (EC 2.7.7.8), encoded by Thena_0584.
- A 3'-phosphopolynucleotide + phosphate ⇌ A 3'-phosphopolynucleotide + ADP in the intracellular. polyribonucleotide:phosphate adenylyltransferase (EC 2.7.7.8), encoded by Thena_0584.
- ATP + A 3'-phosphopolynucleotide ⇌ diphosphate(3-) + A 3'-phosphopolynucleotide in the intracellular. ATP:polynucleotide adenylyltransferase (EC 2.7.7.19, 2.7.7.48, 2.7.7.6), encoded by Thena_0530 or Thena_0787 or Thena_1299 or Thena_1300.
- A 3'-phosphopolynucleotide + GTP ⇌ diphosphate(3-) + A 3'-phosphopolynucleotide in the intracellular. GTP:RNA guanylyltransferase (DNA-directed) (EC 2.7.7.48, 2.7.7.6), encoded by Thena_0530 or Thena_0787 or Thena_1299 or Thena_1300.
- H2O + L-glutamine zwitterion + 5-phosphoribosyl diphosphate ⇌ diphosphate(3-) + 5-phosphonato-D-ribosylaminium(1-) + L-glutamate in the intracellular. 5-phosphoribosylamine:diphosphate phospho-alpha-D-ribosyltransferase (glutamate-amidating) (EC 2.4.2.14), encoded by Thena_0620 or MetaCyc_GH4R_637_MONOMER.
- H2O + 5'-xanthylate(2-) + ATP + L-glutamine zwitterion ⇌ 2 H(+) + diphosphate(3-) + GMP(3-) + AMP + L-glutamate in the intracellular. Xanthosine-5'-phosphate:L-glutamine amido-ligase (AMP-forming) (EC 6.3.4.1, 6.3.5.2), encoded by Thena_1291 or MetaCyc_GH4R_931_MONOMER or MetaCyc_GH4R_948_MONOMER or MetaCyc_GH4R_1338_MONOMER.
- H2O + ATP + L-glutamine zwitterion + N(2)-formyl-N(1)-(5-phospho-D-ribosyl)glycinamide(2-) ⇌ H(+) + 2-(Formamido)-N1-(5-prime-phosphoribosyl)acetamidine + ADP + L-glutamate + phosphate in the intracellular. 5'-Phosphoribosylformylglycinamide:L-glutamine amido-ligase (ADP-forming) (EC 6.3.5.3), encoded by Thena_1233 or MetaCyc_GH4R_1280_MONOMER.
- H(+) + ATP + 2-(Formamido)-N1-(5-prime-phosphoribosyl)acetamidine ⇌ H(+) + 5-amino-1-(5-phosphonato-D-ribosyl)imidazol-3-ium + ADP + phosphate in the intracellular. 2-(Formamido)-N1-(5-phosphoribosyl)acetamidine cyclo-ligase (ADP-forming) (EC 6.3.3.1), encoded by Thena_0621 or MetaCyc_GH4R_638_MONOMER.
- 2 H(+) + 5-carboxylatoamino-1-(5-O-phosphonato-D-ribosyl)imidazole(3-) + ADP + phosphate ⇌ ATP + 5-amino-1-(5-phosphonato-D-ribosyl)imidazol-3-ium + bicarbonate in the intracellular. 5-amino-1-(5-phospho-D-ribosyl)imidazole:carbon-dioxide ligase (ADP-forming) (EC 6.3.4.18), no gene assigned.
- 2 H(+) + 5-amino-1-(5-phosphonato-D-ribosyl)imidazole-4-carboxylate ⇌ CO(2) + 5-amino-1-(5-phosphonato-D-ribosyl)imidazol-3-ium in the intracellular. 1-(5-phospho-D-ribosyl)-5-amino-4-imidazolecarboxylate carboxy-lyase (EC 4.1.1.21), encoded by MetaCyc_GH4R_642_MONOMER.
- 2 H(+) + carbamoyl phosphate(2-) + ADP ⇌ CO(2) + NH4(+) + ATP in the intracellular. ATP:carbamate phosphotransferase (EC 2.7.2.2), no gene assigned.
- H(+) + CO(2) + 4-aminoimidazole ⇌ H(+) + 5-Amino-4-imidazole carboxylate in the intracellular. R04732 (EC 4.1.1.-), no gene assigned.
- H(+) + H(+) + H2O + 4-ureido-5-imidazole carboxylate ⇌ CO(2) + NH4(+) + 5-Amino-4-imidazole carboxylate in the intracellular. R04857 (EC 3.5.3.-), no gene assigned.
- H(+) + adenine + H2O ⇌ NH4(+) + hypoxanthine in the intracellular. Adenine aminohydrolase (EC 3.5.4.2), encoded by Thena_0038 or MetaCyc_GH4R_38_MONOMER.
- hypoxanthine + 2-deoxy-alpha-D-ribose 1-phosphate(2-) ⇌ phosphate + 2'-deoxyinosine in the intracellular. Deoxyinosine:orthophosphate ribosyltransferase (EC 2.4.2.1, 2.4.2.4), encoded by Thena_0804 or MetaCyc_GH4R_834_MONOMER.
- H(+) + H2O + 2'-deoxyadenosine ⇌ NH4(+) + 2'-deoxyinosine in the intracellular. Deoxyadenosine aminohydrolase (EC 3.5.4.17, 3.5.4.4), no gene assigned.
- 2 H(+) + diphosphate(3-) + GMP(3-) + AMP ⇌ NH4(+) + 5'-xanthylate(2-) + ATP in the intracellular. Xanthosine-5'-phosphate:ammonia ligase (AMP-forming) (EC 6.3.4.1, 6.3.5.2), encoded by Thena_1291 or MetaCyc_GH4R_1338_MONOMER.
- H(+) + H2O + adenosine ⇌ NH4(+) + inosine in the intracellular. Adenosine aminohydrolase (EC 3.5.4.4), no gene assigned.
- inosine + phosphate ⇌ IMP(2-) + H2O in the intracellular. Inosine 5'-monophosphate phosphohydrolase (EC 3.1.3.1, 3.1.3.31, 3.1.3.5), encoded by Thena_1251.
- H(+) + NADH(2-) + 5'-xanthylate(2-) ⇌ IMP(2-) + H2O + NAD(+) in the intracellular. IMP:NAD+ oxidoreductase (EC 1.1.1.205), encoded by Thena_1292 or MetaCyc_GH4R_1339_MONOMER.
- hypoxanthine + 5-phosphoribosyl diphosphate ⇌ diphosphate(3-) + IMP(2-) in the intracellular. IMP:diphosphate phospho-D-ribosyltransferase (EC 2.4.2.8), encoded by Thena_0732 or MetaCyc_GH4R_755_MONOMER.
- H2O + ITP(3-) ⇌ H(+) + diphosphate(3-) + IMP(2-) in the intracellular. Inosine 5'-triphosphate pyrophosphohydrolase (EC 3.6.1.-, 3.6.1.19, 3.6.1.8), encoded by Thena_1153.
- IMP(2-) + H2O ⇌ 5-formamido-1-(5-phospho-D-ribosyl)imidazole-4-carboxamide(2-) in the intracellular. IMP 1,2-hydrolase (decyclizing) (EC 2.1.2.3, 3.5.4.10), encoded by Thena_0623 or MetaCyc_GH4R_640_MONOMER.
- 10-formyltetrahydrofolate(2-) + 5-amino-1-(5-phospho-D-ribosyl)imidazole-4-carboxamide(2-) ⇌ 5-formamido-1-(5-phospho-D-ribosyl)imidazole-4-carboxamide(2-) + (6S)-5,6,7,8-tetrahydrofolate in the intracellular. 10-Formyltetrahydrofolate:5'-phosphoribosyl-5-amino-4-imidazolecarboxamide formyltransferase (EC 2.1.2.3), encoded by Thena_0623 or Thena_0622 or Thena_1011 or MetaCyc_GH4R_640_MONOMER.
- ATP + 5-amino-1-(5-phospho-D-ribosyl)imidazole-4-carboxamide(2-) + formate ⇌ 5-formamido-1-(5-phospho-D-ribosyl)imidazole-4-carboxamide(2-) + ADP + phosphate in the intracellular. 5-formaminoimidazole-4-carboxamide-1-beta-D-ribofuranosyl 5'-monophosphate synthetase (EC 6.3.4.-), encoded by Thena_0623.
- H(+) + N(2)-formyl-N(1)-(5-phospho-D-ribosyl)glycinamide(2-) + (6S)-5,6,7,8-tetrahydrofolate ⇌ 10-formyltetrahydrofolate(2-) + N(1)-(5-phospho-D-ribosyl)glycinamide(1-) in the intracellular. 10-Formyltetrahydrofolate:5'-phosphoribosylglycinamide formyltransferase (EC 2.1.2.2), encoded by Thena_0622 or Thena_0623 or Thena_1011 or MetaCyc_GH4R_639_MONOMER.
- H(+) + N(1)-(5-phospho-D-ribosyl)glycinamide(1-) + ADP + phosphate ⇌ glycine + ATP + 5-phosphonato-D-ribosylaminium(1-) in the intracellular. 5-Phospho-D-ribosylamine:glycine ligase (ADP-forming) (EC 6.3.4.13), encoded by Thena_0624 or MetaCyc_GH4R_641_MONOMER.
- glycine + 5-formimidoyltetrahydrofolate(2-) ⇌ N-formimidoylglycine zwitterion + (6S)-5,6,7,8-tetrahydrofolate in the intracellular. 5-Formiminotetrahydrofolate:glycine N-formiminotransferase (EC 2.1.2.4), encoded by MetaCyc_GH4R_1237_MONOMER.
- hypoxanthine + D-ribose 5-phosphate ⇌ IMP(2-) + H2O in the intracellular. 5'-Inosinate phosphoribohydrolase (EC 3.2.2.12), encoded by Thena_0732.
- diphosphate(3-) + DNA ⇌ dATP + DNA in the intracellular. Deoxyadenosine 5'-triphosphate:DNA deoxynucleotidyltransferase (DNA-directed) (EC 2.7.7.7), encoded by Thena_0002 or Thena_0246 or Thena_0442 or Thena_0697 or Thena_0891.
- thioredoxin + ATP ⇌ thioredoxin disulfide + H2O + dATP in the intracellular. 2'-Deoxyadenosine 5'-triphosphate:oxydized-thioredoxin 2'-oxidoreductase (EC 1.17.4.2), encoded by Thena_1081.
- ATP + dADP ⇌ dATP + ADP in the intracellular. ATP:dADP phosphotransferase (EC 2.7.4.6), encoded by Thena_1833 or Thena_1219 or MetaCyc_GH4R_1888_MONOMER.
- pyruvate + dATP ⇌ H(+) + dADP + phosphoenolpyruvate in the intracellular. dATP:pyruvate 2-O-phosphotransferase (EC 2.7.1.40), encoded by Thena_1219 or Thena_1833.
- dADP + ADP ⇌ ATP + dAMP in the intracellular. ATP:dAMP phosphotransferase (EC 2.7.4.11, 2.7.4.3), encoded by Thena_1602.
- H2O + dAMP ⇌ 2'-deoxyadenosine + phosphate in the intracellular. 2'-Deoxyadenosine 5'-monophosphate phosphohydrolase (EC 3.1.3.5), encoded by Thena_1251.
- adenine + 2-deoxy-alpha-D-ribose 1-phosphate(2-) ⇌ 2'-deoxyadenosine + phosphate in the intracellular. Deoxyadenosine:orthophosphate ribosyltransferase (EC 2.4.2.1, 2.4.2.4), encoded by Thena_0804.
- H(+) + dAMP + ADP ⇌ ATP + 2'-deoxyadenosine in the intracellular. ATP:deoxyadenosine 5'-phosphotransferase (EC 2.7.1.74, 2.7.1.76), encoded by Thena_1251.
- thioredoxin + ADP ⇌ thioredoxin disulfide + H2O + dADP in the intracellular. 2'-Deoxyadenosine 5'-diphosphate:oxidized-thioredoxin 2'-oxidoreductase (EC 1.17.4.1), no gene assigned.
- thioredoxin + GTP ⇌ thioredoxin disulfide + H2O + dGTP(3-) in the intracellular. 2'-Deoxyguanosine 5'-triphosphate:oxydized-thioredoxin 2'-oxidoreductase (EC 1.17.4.2), encoded by Thena_1081.
- H(+) + ATP + dGDP ⇌ dGTP(3-) + ADP in the intracellular. ATP:dGDP phosphotransferase (EC 2.7.4.6), encoded by Thena_1833 or Thena_1219 or MetaCyc_GH4R_1888_MONOMER.
- diphosphate(3-) + DNA ⇌ dGTP(3-) + DNA in the intracellular. Deoxyguanosine 5'-triphosphate:DNA deoxynucleotidyltransferase (DNA-directed) (EC 2.7.7.7), encoded by Thena_0002 or Thena_0246 or Thena_0442 or Thena_0697 or Thena_0891.
- H2O + dGTP(3-) ⇌ H(+) + triphosphate(4-) + 2'-deoxyguanosine in the intracellular. dGTP triphosphohydrolase (EC 3.1.5.1), encoded by Thena_1489 or MetaCyc_GH4R_1538_MONOMER.
- guanine + 2-deoxy-alpha-D-ribose 1-phosphate(2-) ⇌ 2'-deoxyguanosine + phosphate in the intracellular. Deoxyguanosine:orthophosphate ribosyltransferase (EC 2.4.2.1, 2.4.2.4), encoded by Thena_0804 or MetaCyc_GH4R_834_MONOMER.
- H2O + dGMP(2-) ⇌ 2'-deoxyguanosine + phosphate in the intracellular. 2'-Deoxyguanosine 5'-monophosphate phosphohydrolase (EC 3.1.3.2, 3.1.3.31, 3.1.3.5, 3.1.3.6, 3.6.1.11), encoded by Thena_1251.
- H(+) + dGMP(2-) + ADP ⇌ ATP + 2'-deoxyguanosine in the intracellular. ATP:deoxyguanosine 5'-phosphotransferase (EC 2.7.1.113, 2.7.1.74), encoded by Thena_1251.
- H2O + dGTP(3-) ⇌ H(+) + diphosphate(3-) + dGMP(2-) in the intracellular. 2'-Deoxyguanosine 5'-triphosphate diphosphohydrolase (EC 3.5.4.25, 3.6.1.-, 3.6.1.19, 3.6.1.23, 3.6.1.55, 3.6.1.56), encoded by Thena_1153.
- dGDP + ADP ⇌ ATP + dGMP(2-) in the intracellular. ATP:dGMP phosphotransferase (EC 2.7.4.12, 2.7.4.8), encoded by Thena_0786.
- 9H-xanthine + 5-phosphoribosyl diphosphate ⇌ diphosphate(3-) + 5'-xanthylate(2-) in the intracellular. XMP:pyrophosphate phosphoribosyltransferase (EC 2.4.2.22, 2.4.2.8), encoded by Thena_0732.
- guanine + 5-phosphoribosyl diphosphate ⇌ diphosphate(3-) + GMP(3-) in the intracellular. GMP:diphosphate 5-phospho-alpha-D-ribosyltransferase (EC 2.4.2.22, 2.4.2.7, 2.4.2.8), encoded by Thena_0732 or MetaCyc_GH4R_755_MONOMER.
- guanosine + phosphate ⇌ GMP(3-) + H2O in the intracellular. Guanosine 5'-monophosphate phosphohydrolase (EC 3.1.3.1, 3.1.3.2, 3.1.3.25, 3.1.3.31, 3.1.3.5, 3.1.3.6, 3.6.1.11), encoded by Thena_1251.
- H2O + GTP ⇌ H(+) + diphosphate(3-) + GMP(3-) in the intracellular. GTP diphosphohydrolase (diphosphate-forming) (EC 3.5.4.25, 3.6.1.19, 3.6.1.55, 3.6.1.8, 3.6.1.9), encoded by Thena_1153.
- H(+) + ATP + sulfate ⇌ diphosphate(3-) + adenosine 5'-phosphosulfate in the intracellular. ATP:sulfate adenylyltransferase (EC 2.7.7.4), encoded by Thena_1601 or MetaCyc_GH4R_1655_MONOMER.
- H(+) + 3'-phosphoadenosine-5'-phosphosulfate + ADP ⇌ adenosine 5'-phosphosulfate + ATP in the intracellular. ATP:adenylylsulfate 3'-phosphotransferase (EC 2.7.1.25), encoded by Thena_0164 or MetaCyc_GH4R_167_MONOMER.
- H(+) + diphosphate(3-) + 5'-xanthylate(2-) ⇌ XTP(3-) + H2O in the intracellular. XTP pyrophosphohydrolase (EC 3.6.1.-, 3.6.1.19), encoded by Thena_1153.
- dITP + H2O ⇌ H(+) + diphosphate(3-) + dIMP in the intracellular. 2'-Deoxyinosine-5'-triphosphate pyrophosphohydrolase (EC 3.6.1.-, 3.6.1.19), encoded by Thena_1153.
- adenine + 5-phosphoribosyl diphosphate ⇌ diphosphate(3-) + AMP in the intracellular. AMP:diphosphate phospho-D-ribosyltransferase (EC 2.4.2.7, 2.4.2.8), no gene assigned.
- H(+) + guanosine 3',5'-bis(diphosphate) + H2O ⇌ diphosphate(3-) + GDP(2-) in the intracellular. guanosine-3',5'-bis(diphosphate) 3'-diphosphohydrolase (EC 3.1.7.2), encoded by MetaCyc_GH4R_205_MONOMER.
- H(+) + GTP + ADP ⇌ ATP + GDP(2-) in the intracellular. ATP:GDP phosphotransferase (EC 2.7.4.6, 2.7.4.8), encoded by Thena_1833 or Thena_1219.
- thioredoxin + GDP(2-) ⇌ thioredoxin disulfide + H2O + dGDP in the intracellular. 2'-Deoxyguanosine 5'-diphosphate:oxidized-thioredoxin 2'-oxidoreductase (EC 1.17.4.1), no gene assigned.
- pyruvate + dGTP(3-) ⇌ H(+) + dGDP + phosphoenolpyruvate in the intracellular. dGTP:pyruvate 2-O-phosphotransferase (EC 2.7.1.40), encoded by Thena_1219 or Thena_1833.
- H(+) + H2O + GTP ⇌ H(+) + GDP(2-) + phosphate in the intracellular. GTP phosphohydrolase (EC 3.6.1.15, 3.6.1.3, 3.6.1.5, 3.6.5.-, 3.6.5.1, 3.6.5.2, 3.6.5.3, 3.6.5.4, 3.6.5.5, 3.6.5.6, 3.6.5.n1), encoded by MetaCyc_GH4R_1029_MONOMER or MetaCyc_GH4R_127_MONOMER.
- H2O + 5'-xanthylate(2-) ⇌ xanthosine + phosphate in the intracellular. Xanthosine 5'-phosphate phosphohydrolase (EC 3.1.3.5), encoded by Thena_1251.
- 9H-xanthine + alpha-D-ribose 1-phosphate(2-) ⇌ xanthosine + phosphate in the intracellular. Xanthosine:orthophosphate ribosyltransferase (EC 2.4.2.-, 2.4.2.1), encoded by Thena_0804 or MetaCyc_GH4R_834_MONOMER.
- hypoxanthine + alpha-D-ribose 1-phosphate(2-) ⇌ inosine + phosphate in the intracellular. inosine:phosphate alpha-D-ribosyltransferase (EC 2.4.2.1, 2.4.2.15, 2.4.2.44), encoded by Thena_0804 or MetaCyc_GH4R_834_MONOMER.
- H(+) + H2O + guanine ⇌ NH4(+) + 9H-xanthine in the intracellular. Guanine aminohydrolase (EC 3.5.4.3), encoded by MetaCyc_GH4R_311_MONOMER.
- H(+) + 4-ureido-5-imidazole carboxylate ⇌ 9H-xanthine + H2O in the intracellular. R02141 (EC 3.5.2.-), no gene assigned.
- H(+) + AMP + 5-phosphoribosyl diphosphate ⇌ ATP + D-ribose 5-phosphate in the intracellular. ATP:D-ribose-5-phosphate diphosphotransferase (EC 2.7.6.1), encoded by Thena_0244 or MetaCyc_GH4R_250_MONOMER.
- H2O + ADP-D-ribose ⇌ 2 H(+) + AMP + D-ribose 5-phosphate in the intracellular. ADP-ribose ribophosphohydrolase (EC 3.6.1.-, 3.6.1.13, 3.6.1.21, 3.6.1.53), encoded by Thena_0701.
- (2S)-2-[5-amino-1-(5-O-phosphonato-beta-D-ribosyl)imidazole-4-carboxamido]succinate ⇌ 5-amino-1-(5-phospho-D-ribosyl)imidazole-4-carboxamide(2-) + fumarate(2-) in the intracellular. 1-(5'-Phosphoribosyl)-5-amino-4-(N-succinocarboxamide)-imidazole AMP-lyase (EC 4.3.2.2), encoded by Thena_0121 or MetaCyc_GH4R_124_MONOMER.
- H(+) + (2S)-2-[5-amino-1-(5-O-phosphonato-beta-D-ribosyl)imidazole-4-carboxamido]succinate + ADP + phosphate ⇌ ATP + L-aspartate(1-) + 5-amino-1-(5-phosphonato-D-ribosyl)imidazole-4-carboxylate in the intracellular. 1-(5-Phosphoribosyl)-5-amino-4-carboxyimidazole:L-aspartate ligase (ADP-forming) (EC 6.3.2.6), encoded by Thena_0122 or MetaCyc_GH4R_125_MONOMER.
- 5-amino-1-(5-phosphonato-D-ribosyl)imidazole-4-carboxylate ⇌ 5-carboxylatoamino-1-(5-O-phosphonato-D-ribosyl)imidazole(3-) in the intracellular. 5-carboxyamino-1-(5-phospho-D-ribosyl)imidazole carboxymutase (EC 5.4.99.18), encoded by Thena_0625 or MetaCyc_GH4R_642_MONOMER.
- ATP + ADP ⇌ ATP + ADP in the intracellular. ATP:ADP phosphatransferase (EC 2.4.2.12, 2.7.4.6, 3.6.4.10), encoded by Thena_1833 or Thena_1219.
- AMP + ATP ⇌ 2 ADP in the intracellular. ATP:AMP phosphotransferase (EC 2.7.4.3), encoded by Thena_1602 or MetaCyc_GH4R_1656_MONOMER.
- H(+) + ATP + IDP ⇌ ITP(3-) + ADP in the intracellular. ATP:IDP phosphotransferase (EC 2.7.4.6), encoded by Thena_1833.
- 2 H(+) + guanosine 3',5'-bis(diphosphate) + phosphate ⇌ H(+) + guanosine 3'-diphosphate 5'-triphosphate + H2O in the intracellular. guanosine 3'-diphosphate 5'-triphosphate 5'-phosphohydrolase (EC 3.6.1.11, 3.6.1.40), encoded by Thena_0326 or Thena_0328 or MetaCyc_GH4R_339_MONOMER.
- H(+) + AMP + guanosine 3'-diphosphate 5'-triphosphate ⇌ ATP + GTP in the intracellular. ATP:GTP 3'-diphosphotransferase (EC 2.7.6.5), encoded by Thena_0202 or MetaCyc_GH4R_205_MONOMER.
- dIDP + ATP ⇌ dITP + ADP in the intracellular. ATP:dIDP phosphotransferase (EC 2.7.4.6), encoded by Thena_1833.
- H(+) + AMP + ADP ⇌ adenosine + ATP in the intracellular. ATP:adenosine 5'-phosphotransferase (EC 2.7.1.20, 2.7.1.74), encoded by Thena_1251.
- adenosine + phosphate ⇌ AMP + H2O in the intracellular. Adenosine 5'-monophosphate phosphohydrolase (EC 3.1.3.1, 3.1.3.2, 3.1.3.31, 3.1.3.5, 3.1.3.6, 3.6.1.11, 3.6.1.5, 3.6.1.9), encoded by Thena_1251.
- adenosine + phosphate ⇌ adenine + alpha-D-ribose 1-phosphate(2-) in the intracellular. Adenosine:phosphate alpha-D-ribosyltransferase (EC 2.4.2.1, 2.4.2.28), encoded by Thena_0804 or MetaCyc_GH4R_834_MONOMER.
- H2O + adenosine ⇌ adenine + beta-D-ribose in the intracellular. Adenosine ribohydrolase (EC 3.2.2.1, 3.2.2.7, 3.2.2.8), encoded by Thena_0804.
- guanine + alpha-D-ribose 1-phosphate(2-) ⇌ guanosine + phosphate in the intracellular. guanosine:phosphate alpha-D-ribosyltransferase (EC 2.4.2.1, 2.4.2.15), encoded by Thena_0804 or MetaCyc_GH4R_834_MONOMER.
- H2O + ATP ⇌ H(+) + ADP + phosphate in the intracellular. ATP phosphohydrolase (EC 3.6.3.6), encoded by MetaCyc_GH4R_1198_MONOMER or MetaCyc_GH4R_756_MONOMER.

Genes: Thena_1219, Thena_1833, MetaCyc_GH4R_1265_MONOMER, Thena_0244, MetaCyc_GH4R_250_MONOMER, Thena_0620, MetaCyc_GH4R_637_MONOMER, Thena_0624, MetaCyc_GH4R_641_MONOMER, Thena_0622, Thena_0623, Thena_1011, MetaCyc_GH4R_639_MONOMER, Thena_0621, MetaCyc_GH4R_638_MONOMER, MetaCyc_GH4R_640_MONOMER, Thena_0121, MetaCyc_GH4R_124_MONOMER, Thena_0122, MetaCyc_GH4R_125_MONOMER, Thena_0584, Thena_0530, Thena_0787, Thena_1299, Thena_1300, Thena_1081, Thena_0002, Thena_0246, Thena_0442, Thena_0697, Thena_0891, MetaCyc_GH4R_1888_MONOMER, Thena_1602, MetaCyc_GH4R_1656_MONOMER, Thena_0904, MetaCyc_GH4R_935_MONOMER, Thena_1251, Thena_0804, MetaCyc_GH4R_834_MONOMER, Thena_0038, MetaCyc_GH4R_38_MONOMER, Thena_1292, MetaCyc_GH4R_1339_MONOMER, Thena_1291, MetaCyc_GH4R_1338_MONOMER, MetaCyc_GH4R_931_MONOMER, MetaCyc_GH4R_948_MONOMER, Thena_0732, MetaCyc_GH4R_755_MONOMER, Thena_0786, MetaCyc_GH4R_812_MONOMER, Thena_0326, Thena_0328, MetaCyc_GH4R_339_MONOMER, Thena_0202, MetaCyc_GH4R_205_MONOMER, Thena_1601, MetaCyc_GH4R_1655_MONOMER, Thena_0164, MetaCyc_GH4R_167_MONOMER, Thena_1233, MetaCyc_GH4R_1280_MONOMER, Thena_1153, Thena_1489, MetaCyc_GH4R_1538_MONOMER, Thena_0701, Thena_0625, MetaCyc_GH4R_642_MONOMER, MetaCyc_GH4R_1029_MONOMER, MetaCyc_GH4R_127_MONOMER, MetaCyc_GH4R_1198_MONOMER, MetaCyc_GH4R_756_MONOMER, MetaCyc_GH4R_1237_MONOMER, MetaCyc_GH4R_311_MONOMER